One subsystem of reconA (resendislab/Modeling_Heterogeneity_Cancer_Metabolism_MICOM), a genome-scale metabolic model of Homo sapiens: 150 reactions and 34 genes (part 2 of 2).

77. fatty acid beta oxidation(C18:4-->C16:3)x
   NAD(1-) + coenzyme A(4-) + H2O + 2,6,9,12-octadecatetraenoylcoa -> H+ + NADH(2-) + acetyl-CoA(4-) + 4,7,10-hexadecatrienoylcoa  (peroxisome)
   Genes: EHHADH [HGNC:3247] and HSD17B4 [HGNC:5213] and ACAA1 [HGNC:82]
   Evidence: PMID 20064629
   Note: peroxisomal beta oxidation reaction

78. fatty acid beta oxidation(C16:3-->C16:4)x
   dioxygen + 4,7,10-hexadecatrienoylcoa -> hydrogen peroxide + 2,4,7,10-hexadecatetraenoylcoa  (peroxisome)
   Genes: ACOX1 [HGNC:119]
   Evidence: PMID 17458872, 18536048
   Note: peroxisomal acyl coA oxidase reaction.

79. fatty acid beta oxidation(C16:4-->C16:3)x
   H+ + NADPH(4-) + 2,4,7,10-hexadecatetraenoylcoa -> NADP(3-) + 3,7,10-hexadecatrienoylcoa  (peroxisome)
   Genes: DECR2 [HGNC:2754]
   Evidence: PMID 11514237
   Note: 2,4-dienoyl coA reductase

80. isomerization(C16:3)x
   3,7,10-hexadecatrienoylcoa -> 2,7,10-hexadecatrienoylcoa  (peroxisome)
   Genes: ECI2 [HGNC:14601] or EHHADH [HGNC:3247]
   Evidence: PMID 10419495, 2303409
   Note: delta3-cis->delta 2-trans isomerase

81. fatty acid beta oxidation(C20:5-->C18:4)x
   NAD(1-) + coenzyme A(4-) + H2O + 2,5,8,11,14-eicosapentaenoylcoa -> H+ + NADH(2-) + acetyl-CoA(4-) + 3,6,9,12-octadecatetraenoylcoa  (peroxisome)
   Genes: EHHADH [HGNC:3247] and HSD17B4 [HGNC:5213] and ACAA1 [HGNC:82]
   Evidence: PMID 20064629
   Note: peroxisomal beta oxidation reaction

82. isomerization(C18:4)x
   3,6,9,12-octadecatetraenoylcoa -> 2,6,9,12-octadecatetraenoylcoa  (peroxisome)
   Genes: ECI2 [HGNC:14601] or EHHADH [HGNC:3247]
   Evidence: PMID 10419495, 2303409
   Note: delta3-cis->delta 2-trans isomerase

83. fatty acid beta oxidation(C22:5-->C20:4)x
   NAD(1-) + coenzyme A(4-) + H2O + 2,7,10,13,16-docosapentenoylcoa -> H+ + NADH(2-) + acetyl-CoA(4-) + 5,8,11,14-eicosatetraenoylcoa  (peroxisome)
   Genes: EHHADH [HGNC:3247] and HSD17B4 [HGNC:5213] and ACAA1 [HGNC:82]
   Evidence: PMID 20064629
   Note: peroxisomal beta oxidation

84. fatty acid beta oxidation(C20:4-->C20:5)x
   dioxygen + 5,8,11,14-eicosatetraenoylcoa -> hydrogen peroxide + 2,5,8,11,14-eicosapentaenoylcoa  (peroxisome)
   Genes: ACOX1 [HGNC:119]
   Evidence: PMID 17458872, 18536048
   Note: peroxisomal acyl coA oxidase reaction.

85. EC:1.3.3.6
   lauroyl-CoA(4-) + dioxygen -> hydrogen peroxide + trans-dodec-2-enoyl-CoA(4-)  (peroxisome)
   Genes: ACOX1 [HGNC:119] or ACOX3 [HGNC:121]
   Evidence: PMID 17603022, 6240978, 7876265

86. Palmitoyl-CoA:L-carnitine O-palmitoyltransferase Fatty acid metabolism EC:2.3.1.21
   arachidonoyl-CoA(4-) + (R)-carnitine -> coenzyme A(4-) + C20:4 carnitine  (peroxisome)
   Evidence: PMID 1735445, 1988962, 2355017, 6361812, 7892212

87. EC:1.3.3.6
   myristoyl-CoA(4-) + dioxygen -> hydrogen peroxide + trans-tetradec-2-enoyl-CoA(4-)  (peroxisome)
   Genes: ACOX1 [HGNC:119] or ACOX3 [HGNC:121]
   Evidence: PMID 17603022, 6240978, 7876265

88. (S)-3-Hydroxytetradecanoyl-CoA hydro-lyase Fatty acid elongation in mitochondria / Fatty acid metabolism EC:4.2.1.17
   H2O + trans-tetradec-2-enoyl-CoA(4-) -> (S)-3-hydroxytetradecanoyl-CoA(4-)  (peroxisome)
   Genes: ECHS1 [HGNC:3151] and EHHADH [HGNC:3247] and HADHA [HGNC:4801]
   Evidence: PMID 8012501, 8188243

89. (S)-3-Hydroxytetradecanoyl-CoA:NAD+ oxidoreductase Fatty acid elongation in mitochondria / Fatty acid metabolism EC:1.1.1.35 EC:1.1.1.211
   NAD(1-) + (S)-3-hydroxytetradecanoyl-CoA(4-) -> H+ + NADH(2-) + 3-oxotetradecanoyl-CoA  (peroxisome)
   Genes: EHHADH [HGNC:3247] or HSD17B4 [HGNC:5213]
   Evidence: PMID 10231530, 10329704, 1550553, 1651711, 7150615, 8188243, 8687463, 9553139

90. RE2624, EC 5.1.99.4
   3alpha,7alpha,12alpha-trihydroxy-5beta-cholestan-26-oyl-CoA <-> (25R)-3alpha,7alpha,12alpha-trihydroxy-5beta-cholestan-26-oyl-CoA(4-) + 4 H+  (peroxisome)
   Genes: AMACR [HGNC:451]
   Evidence: PMID 10709654, 11060344, 11864182

91. RE2908, EC 1.1.1.35
   NAD(1-) + (S)-3-hydroxypalmitoleoyl-CoA <-> H+ + NADH(2-) + 3-oxopalmitoleoyl-CoA  (mitochondrion)
   Genes: HADH [HGNC:4799] or HSD17B10 [HGNC:4800] or (HADHA [HGNC:4801] and HADHB [HGNC:4803])
   Evidence: PMID 11427448, 7923814, 8319713, 9920399

92. RE1525, EC 1.1.1.35
   NAD(1-) + (3S)-3-hydroxy-cis,cis-palmito-7,10-dienoyl-CoA <-> H+ + NADH(2-) + 3-oxo-cis,cis-7,10-hexadecadienoyl-CoA  (mitochondrion)
   Genes: HADH [HGNC:4799] or HSD17B10 [HGNC:4800] or (HADHA [HGNC:4801] and HADHB [HGNC:4803])
   Evidence: PMID 10407780, 7775433

93. RE1532, EC 2.3.1.16
   coenzyme A(4-) + 3-oxo-cis,cis-7,10-hexadecadienoyl-CoA <-> acetyl-CoA(4-) + cis,cis-myristo-5,8-dienoyl-CoA  (mitochondrion)
   Genes: HADHA [HGNC:4801] or HADHB [HGNC:4803] or ACAA2 [HGNC:83]
   Evidence: PMID 10407780, 7775433, 7923814, 9568246, 9920399

94. RE1518, EC 1.3.99.13
   FAD + cis,cis-myristo-5,8-dienoyl-CoA <-> FADH2(2-) + trans-2-cis,cis-5,8-tetradecatrienoyl-CoA  (mitochondrion)
   Genes: ACADL [HGNC:88]
   Evidence: PMID 10407780, 11356167, 8973539

95. RE1521, EC 4.2.1.17
   H2O + trans-2-cis,cis-5,8-tetradecatrienoyl-CoA <-> 3(S)-hydroxy-5Z,8Z-tetradecadienoyl-CoA  (mitochondrion)
   Genes: ECHS1 [HGNC:3151] or EHHADH [HGNC:3247] or HADHA [HGNC:4801] or HADHB [HGNC:4803]
   Evidence: PMID 10407780, 7923814, 9568246, 9920399

96. RE1526, EC 1.1.1.35
   NAD(1-) + 3(S)-hydroxy-5Z,8Z-tetradecadienoyl-CoA <-> H+ + NADH(2-) + 3-oxo-cis,cis-5,8-tetradecadienoyl-CoA  (mitochondrion)
   Genes: HADH [HGNC:4799] or HSD17B10 [HGNC:4800] or (HADHA [HGNC:4801] and HADHB [HGNC:4803])
   Evidence: PMID 11451959

97. RE1533, EC 2.3.1.16
   coenzyme A(4-) + 3-oxo-cis,cis-5,8-tetradecadienoyl-CoA + 4 H+ <-> acetyl-CoA(4-) + (3Z,6Z)-dodecadienoyl-CoA  (mitochondrion)
   Genes: HADHA [HGNC:4801] or HADHB [HGNC:4803] or ACAA2 [HGNC:83]
   Evidence: PMID 10407780, 7923814, 9568246, 9920399

98. RE1573, EC 5.3.3.8
   (3Z,6Z)-dodecadienoyl-CoA <-> (2-trans,6-cis)-dodeca-2,6-dienoyl-CoA  (mitochondrion)
   Genes: ECI2 [HGNC:14601] or ECI1 [HGNC:2703]
   Evidence: PMID 10407780

99. RE1520, EC 4.2.1.17
   H2O + (2-trans,6-cis)-dodeca-2,6-dienoyl-CoA <-> (3S)-3-hydroxydodec-cis-6-enoyl-CoA + 4 H+  (mitochondrion)
   Genes: ECHS1 [HGNC:3151] or EHHADH [HGNC:3247] or HADHA [HGNC:4801] or HADHB [HGNC:4803]
   Evidence: PMID 10407780, 7923814, 9568246, 9920399

100. RE1527, EC 1.1.1.35
   NAD(1-) + (3S)-3-hydroxydodec-cis-6-enoyl-CoA <-> H+ + NADH(2-) + 3-oxolaur-6-cis-enoyl-CoA  (mitochondrion)
   Genes: HADH [HGNC:4799] or HSD17B10 [HGNC:4800] or (HADHA [HGNC:4801] and HADHB [HGNC:4803])
   Evidence: PMID 11451959

101. RE1534, EC 2.3.1.16
   coenzyme A(4-) + 3-oxolaur-6-cis-enoyl-CoA + 4 H+ <-> acetyl-CoA(4-) + cis-dec-4-enoyl-CoA  (mitochondrion)
   Genes: HADHA [HGNC:4801] or HADHB [HGNC:4803] or ACAA2 [HGNC:83]
   Evidence: PMID 10407780, 7923814, 9568246, 9920399

102. Acetyl-Coa carboxylase, beta isoform, EC 6.4.1.2
   acetyl-CoA(4-) + ATP(4-) + hydrogencarbonate -> H+ + ADP(3-) + malonyl-CoA(5-) + phosphate  (mitochondrion)
   Genes: ACACB [HGNC:85]
   Evidence: PMID 10677481
   Note: TDV (9/14/2004)

103. Palmitoyl-CoA:L-carnitine O-palmitoyltransferase Fatty acid metabolism EC:2.3.1.21
   malonyl-CoA(5-) + (R)-carnitine + H+ <-> coenzyme A(4-) + O-malonylcarnitine  (mitochondrion)
   Genes: CPT2 [HGNC:2330] or CRAT [HGNC:2342]
   Evidence: PMID 1735445, 1988962, 2355017, 6361812, 7892212

104. carnitine transferase
   coenzyme A(4-) + O-linoleoylcarnitine -> (R)-carnitine + linoleoyl-CoA  (mitochondrion)
   Genes: CPT2 [HGNC:2330]

105. transport of butyryl carnitine in the mitochondrial matrix for final hydrolysis
   coenzyme A(4-) + O-butanoylcarnitine <-> butyryl-CoA(4-) + (R)-carnitine  (mitochondrion)
   Genes: CPT2 [HGNC:2330]
   Note: CPT-2 reaction

106. Active transport
   propionyl-CoA(4-) [cytoplasm] + (R)-carnitine [mitochondrion] -> propionyl-CoA(4-) [mitochondrion] + (R)-carnitine [cytoplasm]
   Evidence: PMID 12133002, 4475632, 5810070

107. carnitine O-palmitoyltransferase, EC 2.3.1.21
   (R)-carnitine + linoelaidyl coenzyme A -> coenzyme A(4-) + O-linoelaidylcarnitine  (cytoplasm)
   Genes: CPT1C [HGNC:18540] or CPT1A [HGNC:2328] or CPT1B [HGNC:2329]

108. carnitine O-palmitoyltransferase, EC 2.3.1.21
   (R)-carnitine + linoleoyl-CoA -> coenzyme A(4-) + O-linoleoylcarnitine  (cytoplasm)
   Genes: CPT1C [HGNC:18540] or CPT1A [HGNC:2328] or CPT1B [HGNC:2329]

109. transport into the mitochondria (carnitine)
   O-linoleoylcarnitine [cytoplasm] -> O-linoleoylcarnitine [mitochondrion]

110. RE1516, EC 1.3.99.13
   FAD + linoleoyl-CoA <-> FADH2(2-) + trans,cis,cis-2,9,12-octadecatrienoyl-CoA  (mitochondrion)
   Genes: ACADL [HGNC:88]
   Evidence: PMID 10407780, 11356167, 8973539

111. RE1523, EC 4.2.1.17
   H2O + trans,cis,cis-2,9,12-octadecatrienoyl-CoA <-> (3S)-3-hydroxylinoleoyl-CoA  (mitochondrion)
   Genes: ECHS1 [HGNC:3151] or EHHADH [HGNC:3247] or HADHA [HGNC:4801] or HADHB [HGNC:4803]
   Evidence: PMID 10407780, 7923814, 9568246, 9920399

112. RE0512, EC 1.1.1.35
   NAD(1-) + (3S)-3-hydroxylinoleoyl-CoA -> H+ + NADH(2-) + 3-oxolinoleoyl-CoA  (mitochondrion)
   Genes: EHHADH [HGNC:3247] or HADH [HGNC:4799] or HSD17B10 [HGNC:4800] or HADHA [HGNC:4801] or HADHB [HGNC:4803] or HSD17B4 [HGNC:5213]
   Evidence: PMID 7846063

113. RE1531, EC 2.3.1.16
   coenzyme A(4-) + 3-oxolinoleoyl-CoA <-> acetyl-CoA(4-) + cis,cis-palmito-7,10-dienoyl-CoA  (mitochondrion)
   Genes: HADHA [HGNC:4801] or HADHB [HGNC:4803] or ACAA2 [HGNC:83]
   Evidence: PMID 10407780, 7923814, 9568246, 9920399

114. RE1517, EC 1.3.99.13
   FAD + cis,cis-palmito-7,10-dienoyl-CoA <-> FADH2(2-) + trans,cis,cis-2,7,10-hexadecatrienoyl-CoA  (mitochondrion)
   Genes: ACADL [HGNC:88]
   Evidence: PMID 10407780, 11356167, 8973539

115. RE1522, EC 4.2.1.17
   H2O + trans,cis,cis-2,7,10-hexadecatrienoyl-CoA <-> (3S)-3-hydroxy-cis,cis-palmito-7,10-dienoyl-CoA  (mitochondrion)
   Genes: ECHS1 [HGNC:3151] or EHHADH [HGNC:3247] or HADHA [HGNC:4801] or HADHB [HGNC:4803]
   Evidence: PMID 10407780, 7775433, 7923814, 9568246, 9920399

116. RE2909, EC 1.1.1.35
   NAD(1-) + cis-(3S)-hydroxytetradec-7-enoyl-CoA <-> H+ + NADH(2-) + 3-oxomyrist-7-enoyl-CoA  (mitochondrion)
   Genes: HADH [HGNC:4799] or HSD17B10 [HGNC:4800] or (HADHA [HGNC:4801] and HADHB [HGNC:4803])
   Evidence: PMID 11427448, 7923814, 8319713, 9920399

117. RE2910, EC 1.1.1.35
   NAD(1-) + 3(S)-3-hydroxydodecen-(5Z)-oyl-CoA <-> H+ + NADH(2-) + 3-oxolaur-cis-5-enoyl-CoA  (mitochondrion)
   Genes: HADH [HGNC:4799] or HSD17B10 [HGNC:4800] or (HADHA [HGNC:4801] and HADHB [HGNC:4803])
   Evidence: PMID 11427448

118. RE3005, EC 1.1.1.35
   NAD(1-) + (3S)-3-hydroxy-cis-8-tetradecenoyl-CoA <-> H+ + NADH(2-) + 3-oxo-cis-8-tetradecenoyl-CoA  (mitochondrion)
   Genes: EHHADH [HGNC:3247] or HADH [HGNC:4799] or HSD17B10 [HGNC:4800] or HSD17B4 [HGNC:5213]
   Evidence: PMID 10407780, 7775433

119. RE3177, EC 1.1.1.35
   NAD(1-) + 3(S)-hydroxy-4(R),8-dimethyl-nonanoyl-CoA <-> H+ + NADH(2-) + 3-oxo-4(R),8-dimethyl-nonanoyl-CoA  (mitochondrion)
   Genes: EHHADH [HGNC:3247] or HADH [HGNC:4799] or HSD17B10 [HGNC:4800] or HADHA [HGNC:4801] or HADHB [HGNC:4803] or HSD17B4 [HGNC:5213]
   Evidence: PMID 10407780, 9469587, 9819701

120. RE3178, EC 1.1.1.35
   NAD(1-) + 3(S)-hydroxy-2(S),6-dimethyl-heptanoyl-CoA <-> H+ + NADH(2-) + 3-oxo-(2S)-methylisocapryloyl-CoA  (mitochondrion)
   Genes: EHHADH [HGNC:3247] or HADH [HGNC:4799] or HSD17B10 [HGNC:4800] or HADHA [HGNC:4801] or HADHB [HGNC:4803] or HSD17B4 [HGNC:5213]
   Evidence: PMID 10407780, 9469587, 9819701

121. RE3179, EC 1.1.1.35
   NAD(1-) + 3(S)-hydroxy-4-methyl-pentanoyl-CoA <-> H+ + NADH(2-) + 3-oxo-4-methyl-pentanoyl-CoA  (mitochondrion)
   Genes: EHHADH [HGNC:3247] or HADH [HGNC:4799] or HSD17B10 [HGNC:4800] or HADHA [HGNC:4801] or HADHB [HGNC:4803] or HSD17B4 [HGNC:5213]
   Evidence: PMID 10407780, 9469587, 9819701

122. RE3250, EC 1.1.1.35
   NAD(1-) + 24(R),25(R)-varanoyl-CoA <-> H+ + NADH(2-) + 3alpha,7alpha,12alpha-trihydroxy-24-oxo-5beta-cholestan-26-oyl-CoA(4-)  (mitochondrion)
   Genes: EHHADH [HGNC:3247] or HADH [HGNC:4799] or HSD17B10 [HGNC:4800] or HSD17B4 [HGNC:5213]
   Evidence: PMID 10709654

123. RE3387, EC 1.1.1.35
   NAD(1-) + 3(S),8(R)-dihydroxy-6E,10Z-hexadecadienoate <-> H+ + NADH(2-) + 3-oxo-8(R)-hydroxy-hexadeca-6E,10Z-dienoate  (mitochondrion)
   Genes: EHHADH [HGNC:3247] or HADH [HGNC:4799] or HSD17B10 [HGNC:4800] or HSD17B4 [HGNC:5213]
   Evidence: PMID 11356170

124. RE3393, EC 1.1.1.35
   NAD(1-) + 3(S),6(R)-dihydroxy-tetradec-8Z-enoate <-> H+ + NADH(2-) + 3-oxo-6(R)-hydroxy-tetradec-8-cis-enoate  (mitochondrion)
   Genes: EHHADH [HGNC:3247] or HADH [HGNC:4799] or HSD17B10 [HGNC:4800] or HSD17B4 [HGNC:5213]
   Evidence: PMID 11356170

125. RE3399, EC 1.1.1.35
   NAD(1-) + 3(S),8(S)-dihydroxy-6E,10Z-hexadecadienoate <-> H+ + NADH(2-) + 3-oxo-8(S)-hydroxy-hexadeca-6E,10Z-dienoate  (mitochondrion)
   Genes: EHHADH [HGNC:3247] or HADH [HGNC:4799] or HSD17B10 [HGNC:4800] or HSD17B4 [HGNC:5213]
   Evidence: PMID 11356170

126. RE3402, EC 1.1.1.35
   NAD(1-) + 3(S),6(S)-dihydroxy-tetradec-8Z-enoate <-> H+ + NADH(2-) + 3-oxo-6(S)-hydroxy-tetradec-8Z-enoate  (mitochondrion)
   Genes: EHHADH [HGNC:3247] or HADH [HGNC:4799] or HSD17B10 [HGNC:4800] or HSD17B4 [HGNC:5213]
   Evidence: PMID 11356170

127. RE3626, EC 1.3.3.6
   dioxygen + cis-dec-4-enoyl-CoA -> hydrogen peroxide + (2-trans,4-cis)-deca-2,4-dienoyl-CoA  (mitochondrion)
   Evidence: PMID 11356164, 7775433

128. reduction(C10:2-->C10:1)m
   NADPH(4-) + (2-trans,4-cis)-deca-2,4-dienoyl-CoA -> NADP(3-) + trans-dec-3-enoyl-CoA(4-) + 3 H+  (mitochondrion)
   Genes: DECR1 [HGNC:2753]
   Evidence: PMID 7818482
   Note: 2,4-dienoyl coA reductase catalyzes this reaction in mitochondria.

129. fatty acid beta oxidation(C10:1-->C10:2)m
   FAD + cis-dec-4-enoyl-CoA -> FADH2(2-) + (2-trans,4-cis)-deca-2,4-dienoyl-CoA  (mitochondrion)
   Genes: ACOX1 [HGNC:119] or ACADM [HGNC:89]
   Evidence: PMID 15337167
   Note: acyl coA dehydrogenase enzyme catalyzes this reaction in mitochondria.first step of beta oxidation

130. RE2998, EC 1.3.3.6
   dioxygen + cis,cis-myristo-5,8-dienoyl-CoA -> hydrogen peroxide + trans-2-cis,cis-5,8-tetradecatrienoyl-CoA  (mitochondrion)
   Genes: ACOX1 [HGNC:119]
   Evidence: PMID 10407780, 7775433

131. RE2985, EC 1.3.3.6
   dioxygen + arachidonoyl-CoA(4-) -> hydrogen peroxide + 2-trans-cis,cis,cis,cis-4,8,11,14-eicosapentaenoyl-CoA  (peroxisome)
   Genes: ACOX1 [HGNC:119] or ACOX2 [HGNC:120] or ACOX3 [HGNC:121]
   Evidence: PMID 10407780, 7775433

132. RE2986, EC 4.2.1.17
   H2O + trans-2-cis,cis,cis-8,11,14-eicosatetraenoyl-CoA <-> 3(S)-hydroxy-dihomo-gama-linolenoyl-CoA  (peroxisome)
   Genes: EHHADH [HGNC:3247]
   Evidence: PMID 10407780, 10970790, 7775433

133. RE3247, EC 1.3.3.6
   dioxygen + 3alpha,7alpha,12alpha-trihydroxy-5beta-cholestan-26-oyl-CoA -> hydrogen peroxide + 3alpha,7alpha,12alpha-trihydroxy-5beta-cholest-24-en-26-oyl-CoA + 4 H+  (peroxisome)
   Genes: ACOX1 [HGNC:119] or ACOX2 [HGNC:120] or ACOX3 [HGNC:121]
   Evidence: PMID 10709654

134. RE3248, EC 4.2.1.17
   H2O + 3alpha,7alpha,12alpha-trihydroxy-5beta-cholest-24-en-26-oyl-CoA <-> 24(R),25(R)-varanoyl-CoA  (peroxisome)
   Genes: EHHADH [HGNC:3247]
   Evidence: PMID 10709654

135. fatty acid beta oxidation(C22:5-->C22:6)x
   dioxygen + docosa-4,7,10,13,16-pentaenoyl coenzyme A -> hydrogen peroxide + 2,4,7,10,13,16-docosahexenoylcoa  (peroxisome)
   Genes: ACOX1 [HGNC:119]
   Evidence: PMID 17458872, 18536048
   Note: peroxisomal acyl coA oxidase reaction.

136. fatty acid beta oxidation(C22:6-->C22:5)x
   H+ + NADPH(4-) + 2,4,7,10,13,16-docosahexenoylcoa -> NADP(3-) + 3,7,10,13,16-docosapentenoylcoa  (peroxisome)
   Genes: DECR2 [HGNC:2754]
   Evidence: PMID 11514237
   Note: 2,4-dienoyl coA reductase

137. isomerization(C22:5)x
   3,7,10,13,16-docosapentenoylcoa -> 2,7,10,13,16-docosapentenoylcoa  (peroxisome)
   Genes: ECI2 [HGNC:14601] or EHHADH [HGNC:3247]
   Evidence: PMID 10419495, 2303409
   Note: delta3-cis->delta 2-trans isomerase

138. trans-Hexadec-2-enoyl-CoA reductase Fatty acid elongation in mitochondria EC:1.3.1.38
   H+ + NADPH(4-) + (E)-hexadec-2-enoyl-CoA(4-) -> NADP(3-) + palmitoyl-CoA(4-)  (mitochondrion)
   Genes: MECR [HGNC:19691]
   Evidence: PMID 12654921

139. Palmitoyl-CoA:oxygen 2-oxidoreductase Fatty acid metabolism EC:1.3.3.6 EC:1.3.99.3
   palmitoyl-CoA(4-) + coenzyme Q10 -> (E)-hexadec-2-enoyl-CoA(4-) + ubiquinol-10  (mitochondrion)
   Genes: ACOX1 [HGNC:119] or ACOX3 [HGNC:121] or ACADL [HGNC:88] or ACADM [HGNC:89] or ACADVL [HGNC:92]
   Evidence: PMID 17603022, 1774065, 3597357, 6240978, 7876265

140. trans-Oct-2-enoyl-CoA reductase Fatty acid elongation in mitochondria EC:1.3.1.38
   NADPH(4-) + trans-oct-2-enoyl-CoA -> NADP(3-) + octanoyl-CoA(4-) + 3 H+  (mitochondrion)
   Genes: MECR [HGNC:19691]
   Evidence: PMID 12654921

141. EC:1.3.3.6
   coenzyme Q10 + octanoyl-CoA(4-) + 4 H+ -> ubiquinol-10 + trans-oct-2-enoyl-CoA  (mitochondrion)
   Genes: ACOX1 [HGNC:119] or ACOX3 [HGNC:121]
   Evidence: PMID 17603022, 1774065, 3597357, 6240978, 7876265

142. trans-Dodec-2-enoyl-CoA reductase Fatty acid elongation in mitochondria EC:1.3.1.38
   H+ + NADPH(4-) + trans-dodec-2-enoyl-CoA(4-) -> NADP(3-) + lauroyl-CoA(4-)  (mitochondrion)
   Genes: MECR [HGNC:19691]
   Evidence: PMID 12654921

143. EC:1.3.3.6
   coenzyme Q10 + lauroyl-CoA(4-) -> ubiquinol-10 + trans-dodec-2-enoyl-CoA(4-)  (mitochondrion)
   Genes: ACOX1 [HGNC:119] or ACOX3 [HGNC:121]
   Evidence: PMID 17603022, 1774065, 3597357, 6240978, 7876265

144. trans-Tetradec-2-enoyl-CoA reductase Fatty acid elongation in mitochondria EC:1.3.1.38
   H+ + NADPH(4-) + trans-tetradec-2-enoyl-CoA(4-) -> NADP(3-) + myristoyl-CoA(4-)  (mitochondrion)
   Genes: MECR [HGNC:19691]
   Evidence: PMID 12654921

145. EC:1.3.3.6
   coenzyme Q10 + myristoyl-CoA(4-) -> ubiquinol-10 + trans-tetradec-2-enoyl-CoA(4-)  (mitochondrion)
   Genes: ACOX1 [HGNC:119] or ACOX3 [HGNC:121]
   Evidence: PMID 17603022, 1774065, 3597357, 6240978, 7876265

146. trans-Dec-2-enoyl-CoA reductase Fatty acid elongation in mitochondria EC:1.3.1.38
   H+ + NADPH(4-) + trans-dec-2-enoyl-CoA(4-) -> NADP(3-) + decanoyl-CoA(4-)  (mitochondrion)
   Genes: MECR [HGNC:19691]
   Evidence: PMID 12654921

147. EC:1.3.3.6
   coenzyme Q10 + decanoyl-CoA(4-) -> ubiquinol-10 + trans-dec-2-enoyl-CoA(4-)  (mitochondrion)
   Genes: ACOX1 [HGNC:119] or ACOX3 [HGNC:121]
   Evidence: PMID 17603022, 1774065, 3597357, 6240978, 7876265

148. trans-Hex-2-enoyl-CoA reductase Fatty acid elongation in mitochondria EC:1.3.1.38
   NADPH(4-) + trans-hex-2-enoyl-CoA -> NADP(3-) + hexanoyl-CoA(4-) + 3 H+  (mitochondrion)
   Genes: PECR [HGNC:18281] or MECR [HGNC:19691]
   Evidence: PMID 12654921

149. EC:1.3.3.6
   coenzyme Q10 + hexanoyl-CoA(4-) + 4 H+ -> ubiquinol-10 + trans-hex-2-enoyl-CoA  (mitochondrion)
   Genes: ACOX1 [HGNC:119] or ACOX3 [HGNC:121]
   Evidence: PMID 17603022, 1774065, 3597357, 6240978, 7876265

150. hexanoyl(n-C6:0)-CoA transport
   hexanoyl-CoA(4-) [mitochondrion] -> hexanoyl-CoA(4-) [cytoplasm]
   Genes: DBI [HGNC:2690]
   Evidence: PMID 11859412, 16908521, 20511713, 8001684
   Note: acyl coA binding protein is localized in cytosol, nucelus, golgi, E.R., mitochondrial inter memebrane space. In mitochondria its released when the integrity of the organelle is compromised. It has wide role in lipid metabolism, also acts as a coA transporter between different cellular compartments. can transport accumulated acyl coAs from cutosol into mitochondria for beta oxidation or into cytosol for either transport into other compartemnts or for elliciting signalling cascades.

Subsystem: Fatty acid oxidation